Path2Models BMID000000141241: Lipoic acid metabolism
Organism: Deinococcus radiodurans (strain ATCC 13939 / DSM 20539 / JCM 16871 / LMG 4051 / NBRC 15346 / NCIMB 9279 / R1 / VKM B-1422)
4 reactions and 2 genes.
The model assigns no subsystems; reactions are grouped by the KEGG pathway of their KEGG reaction, so a group may be only a fragment of its pathway. Arrows are two-way because the pipeline did not curate directions.

reaction | equation | compartment | EC | gene rule | PMID
MNXR60506_i: protein N6-(octanoyl)lysine:sulfur sulfurtransferase | 2 5'-deoxyadenosine + 2 L-methionine zwitterion + a [lipoyl-carrier protein] N6-lipoyl-L-lysine ⇌ 2 S-adenosyl-L-methionine + Protein N6-(octanoyl)lysine + 2 a sulfur acceptor | intracellular | 2.8.1.8 | DR_0765 | -
MNXR48828_i: octanoyl-[acp]:protein N6-octanoyltransferase | apoprotein + octanoyl-[acyl-carrier protein] ⇌ Protein N6-(octanoyl)lysine + holo-[acyl-carrier protein] | intracellular | 2.3.1.181 | DR_0764 | -
MNXR60508_i: lipoyl-[acp]:protein N6-lipoyltransferase | holo-[acyl-carrier protein] + a [lipoyl-carrier protein] N6-lipoyl-L-lysine ⇌ Lipoyl-[acp] + apoprotein | intracellular | 2.3.1.181 | DR_0764 | -
MNXR60507_i: octanoyl-[acp]:sulfur sulfurtransferase | 2 5'-deoxyadenosine + 2 L-methionine zwitterion + Lipoyl-[acp] ⇌ 2 S-adenosyl-L-methionine + 2 a sulfur acceptor + octanoyl-[acyl-carrier protein] | intracellular | 2.8.1.8 | DR_0765 | -

Genes: DR_0765, DR_0764